Phenylalanine metabolism in Methylomonas methanica (strain MC09)
Subsystem of Path2Models BMID000000141724, a genome-scale metabolic model of Methylomonas methanica (strain MC09). It holds 14 reactions and 17 genes.
The model assigns no subsystems; reactions are grouped by the KEGG pathway of their KEGG reaction, so a group may be only a fragment of its pathway. Arrows are two-way because the pipeline did not curate directions.

1. Phenethylamine:oxygen oxidoreductase (deaminating) (MNXR4149_i), EC 1.4.3.21, 1.4.3.22, 1.4.3.4, 1.4.3.6
   H2O + dioxygen + phenylethylamine <=> NH4(+) + hydrogen peroxide + phenylacetaldehyde  (intracellular)
   Genes: Metme_2209
   KEGG R02613

2. L-phenylalanine:NAD+ oxidoreductase (deaminating) (MNXR7121_i), EC 1.4.1.20, 1.4.1.9
   H2O + NAD(+) + L-phenylalanine <=> H(+) + NADH(2-) + NH4(+) + keto-phenylpyruvate  (intracellular)
   Genes: Metme_0677 or Metme_1879 or Metme_2593
   KEGG R00688

3. trans-cinnamate,NADH:oxygen oxidoreductase (2,3-hydroxylating) (MNXR1169_i), EC 1.14.12.19
   H(+) + NADH(2-) + dioxygen + (2E)-3-phenylprop-2-enoate <=> (2E)-3-(cis-5,6-dihydroxycyclohexa-1,3-dien-1-yl)prop-2-enoate + NAD(+)  (intracellular)
   Genes: Metme_1234
   KEGG R06783

4. 3-phenylpropanoate,NADH:oxygen oxidoreductase (2,3-hydroxylating) (MNXR4410_i), EC 1.14.12.19
   H(+) + NADH(2-) + 3-phenylpropionate + dioxygen <=> 3-(cis-5,6-dihydroxycyclohexa-1,3-dienyl)propanoate + NAD(+)  (intracellular)
   Genes: Metme_1234
   KEGG R06782

5. Phenylethylalcohol:NAD+ oxidoreductase (MNXR15084_i), EC 1.1.1.1, 1.1.1.90
   H(+) + NADH(2-) + phenylacetaldehyde <=> 2-phenylethanol + NAD(+)  (intracellular)
   Genes: MetaCyc_GH4A_4370_MONOMER
   KEGG R02611

6. acetaldehyde:NAD+ oxidoreductase (CoA-acetylating) (MNXR353_i), EC 1.2.1.10
   H(+) + NADH(2-) + acetyl-CoA(4-) <=> CoA + acetaldehyde + NAD(+)  (intracellular)
   Genes: MetaCyc_GH4A_3806_MONOMER
   KEGG R00228

7. L-Phenylalanine:oxygen oxidoreductase (deaminating) (MNXR10200_i), EC 1.4.3.2
   H2O + dioxygen + L-phenylalanine <=> NH4(+) + keto-phenylpyruvate + hydrogen peroxide  (intracellular)
   Genes: Metme_0677 or Metme_1879 or Metme_2593
   KEGG R00689

8. L-Phenylalanine:2-oxoglutarate aminotransferase (MNXR32168_i), EC 2.6.1.1, 2.6.1.24, 2.6.1.42, 2.6.1.5, 2.6.1.57, 2.6.1.58, 2.6.1.60, 2.6.1.7, 2.6.1.9
   2-oxoglutarate + L-phenylalanine <=> keto-phenylpyruvate + L-glutamate  (intracellular)
   Genes: Metme_0677 or Metme_1879 or Metme_2593 or MetaCyc_GH4A_2124_MONOMER or MetaCyc_GH4A_2419_MONOMER or MetaCyc_GH4A_2616_MONOMER or MetaCyc_GH4A_4138_MONOMER
   KEGG R00694

9. D-Phenylalanine:2-oxoglutarate aminotransferase (MNXR14849_i), EC 2.6.1.21
   2-oxoglutarate + D-phenylalanine zwitterion <=> keto-phenylpyruvate + D-glutamate  (intracellular)
   Genes: Metme_1535
   KEGG R01582

10. L-phenylalanine:pyruvate aminotransferase (MNXR8072_i), EC 2.6.1.58
   pyruvate + L-phenylalanine <=> keto-phenylpyruvate + L-alanine zwitterion  (intracellular)
   Genes: Metme_0677 or Metme_1879 or Metme_2593
   KEGG R00692

11. N-Benzoylglycine amidohydrolase (MNXR3787_i), EC 3.5.1.32
   benzoate + glycine <=> N-benzoylglycine + H2O  (intracellular)
   Genes: Metme_2675 or MetaCyc_GH4A_2699_MONOMER
   KEGG R01424

12. S-Adenosyl-L-methionine:caffeoyl-CoA 3-O-methyltransferase (MNXR7659_i), EC 2.1.1.104
   H(+) + S-adenosyl-L-homocysteine + feruloyl-CoA <=> S-adenosyl-L-methionine + caffeoyl-CoA  (intracellular)
   Genes: MetaCyc_GH4A_2541_MONOMER
   KEGG R01942

13. L-Phenylalanine racemase (ATP-hydrolysing) (MNXR6485_i), EC 5.1.1.11
   H2O + ATP + L-phenylalanine <=> H(+) + diphosphate(3-) + AMP + D-phenylalanine zwitterion  (intracellular)
   Genes: MetaCyc_GH4A_344_MONOMER
   KEGG R00686

14. Phenylacetate:CoA ligase (MNXR4073_i), EC 6.2.1.-, 6.2.1.30
   diphosphate(3-) + AMP + phenylacetyl-CoA(4-) <=> CoA + ATP + phenylacetate  (intracellular)
   Genes: Metme_3889
   KEGG R02539